Heme synthesis in Escherichia coli 5412
Subsystem of AGORA2 Escherichia coli 5412, a genome-scale metabolic model of Escherichia coli 5412, version 2.01. It holds 9 reactions and 11 genes.

- Fe2+ + Protoporphyrin → 2 proton + Protoheme in the cytosol. Ferrochelatase, Cytosol, encoded by EC5412_RS22345. MetaNetX MNXR70157.
- Farnesyl diphosphate + Water + Protoheme → Heme O + Diphosphate in the cytosol. Heme O synthase (EC 2.5.1.-), encoded by EC5412_RS22580. MetaNetX MNXR83103.
- L-Glutamate 1-semialdehyde ⇌ 5-Amino-4-oxopentanoate in the cytosol. glutamate-1-semialdehyde aminotransferase (EC 5.4.3.8), encoded by EC5412_RS24025. MetaNetX MNXR2422.
- 2 5-Amino-4-oxopentanoate → 2 Water + proton + Porphobilinogen in the cytosol. Porphobilinogen Synthase (EC 4.2.1.24), encoded by EC5412_RS22875. Rhea 24067; KEGG R00036; MetaNetX MNXR103095.
- Water + 4 Porphobilinogen → Hydroxymethylbilane + 4 Ammonium in the cytosol. Hydroxymethylbilane Synthase (EC 2.5.1.61, 4.3.1.8), encoded by EC5412_RS03290. Rhea 13188; KEGG R00084; MetaNetX MNXR100658.
- Hydroxymethylbilane → Water + Uroporphyrinogen III in the cytosol. Uroporphyrinogen-Iii Synthase (EC 4.2.1.75), encoded by (WP_000026069.1 or EC5412_RS03295) or (WP_001275870.1 or EC5412_RS23050). KEGG R03165; MetaNetX MNXR105139.
- 4 proton + Uroporphyrinogen III → 4 Carbon dioxide + Coproporphyrinogen III in the cytosol. Uroporphyrinogen Decarboxylase (Uroporphyrinogen Iii) (EC 4.1.1.37), encoded by EC5412_RS02360. KEGG R03197; MetaNetX MNXR105140.
- Coproporphyrinogen III + 2 proton + O2 → 2 Carbon dioxide + 2 Water + Protoporphyrinogen IX in the cytosol. Coproporphyrinogen Oxidase (O2 Required) (EC 1.3.3.3), encoded by EC5412_RS10125. Rhea 18260; KEGG R03220; MetaNetX MNXR96880.
- UroporphyrinogenI + 4 proton → 4 Carbon dioxide + Coproporphyrinogen I in the cytosol. uroporphyrinogen decarboxylase (uroporphyrinogen I) (EC 4.1.1.37), encoded by EC5412_RS02360. MetaNetX MNXR5289.

Genes: EC5412_RS10125, EC5412_RS22345, EC5412_RS24025, EC5412_RS22580, EC5412_RS03290, EC5412_RS22875, WP_000026069.1, EC5412_RS03295, WP_001275870.1, EC5412_RS23050, EC5412_RS02360